One subsystem of SRR9206461.asm1 (Gibbons-Lab/2021_microbiome_course_data), a genome-scale metabolic model of an organism or community that the file does not name: 4 reactions and 3 genes.
The model file names no subsystems; reactions are grouped by the subsystem or pathway that their identifiers have in BiGG, VMH, KEGG or MetaCyc, so a group may be only a fragment of its pathway.

- CTP + D-Tagatose 6-phosphate => CDP + H+ + D-Tagatose 1,6-biphosphate in the cytosol. CT6PT, encoded by k141_59_118.
- Beta D-Galactose => D-Galactose in the cytosol. Aldose 1-epimerase (galactose) (EC 5.1.3.3), encoded by k141_46_22.
- H2O + Raffinose => D-Galactose + Sucrose in the cytosol. Raffinose galactohydrolase (EC 3.2.1.22), encoded by k141_38_233.
- D-Tagatose 6-phosphate + UTP => H+ + D-Tagatose 1,6-biphosphate + UDP in the cytosol. UT6PT, encoded by k141_59_118.

Subsystem: Galactose metabolism